AGORA2 Curtobacterium flaccumfaciens UCD AKU: Starch and sucrose metabolism
Organism: Curtobacterium flaccumfaciens UCD AKU
11 reactions and 15 genes.

1. 1,4-beta-D-Glucan glucohydrolase (BGLA), EC 3.2.1.21
   cellobiose + Water => 2 D-glucose  (cytosol)
   Genes: (g.31863.CDS.3200 or g.31863.CDS.2070) or g.31863.CDS.2110

2. beta-glucosidase (methyl-alpha-D-glucoside) (MADGBG), EC 3.2.1.21
   Water + alpha-Methyl-D-glucoside <=> D-glucose + methanol  (cytosol)
   Genes: g.31863.CDS.3200 or g.31863.CDS.2070

3. beta-glucosidase (MBDGBG), EC 3.2.1.21
   Water + beta-Methylglucoside <=> D-glucose + methanol  (cytosol)
   Genes: g.31863.CDS.2070 or g.31863.CDS.3200

4. Maltose phosphorylase (MLTP4), EC 2.4.1.8
   Maltose + hydrogenphosphate <=> beta D-Glucose 1-phosphate + D-glucose  (cytosol)
   Genes: g.31863.CDS.313 and g.31863.CDS.313

5. alpha,alpha-Trehalose:orthophosphate beta-D-glucosyltransferase (TREGLUDR2), EC 2.4.1.64
   hydrogenphosphate + Trehalose <=> beta D-Glucose 1-phosphate + D-glucose  (cytosol)
   Genes: g.31863.CDS.313 and g.31863.CDS.313

6. beta-fructofuranosidase (FFSD), EC 3.2.1.26
   Water + Sucrose 6-phosphate => D-Fructose + D-Glucose 6-phosphate  (cytosol)
   Genes: g.31863.CDS.3438 or g.31863.CDS.647

7. alpha,alpha-trehalose-phosphate synthase (UDP-forming) (TRE6PS), EC 2.4.1.15
   D-Glucose 6-phosphate + UDPglucose => proton + alpha,alpha-Trehalose 6-phosphate + UDP  (cytosol)
   Genes: g.31863.CDS.1081

8. trehalose-phosphatase (TRE6PP), EC 3.1.3.12
   Water + alpha,alpha-Trehalose 6-phosphate => hydrogenphosphate + Trehalose  (cytosol)
   Genes: g.31863.CDS.1237

9. maltose trehalose isomerase (MTI), EC 5.4.99.16
   Trehalose <=> Maltose  (cytosol)
   Genes: g.31863.CDS.3

10. Alpha-Glucosidase (MALT), EC 3.2.1.20
   Water + Maltose => 2 D-glucose  (cytosol)
   Genes: (g.31863.CDS.1911 or g.31863.CDS.2501) or g.31863.CDS.3327 or (g.31863.CDS.1167 or g.31863.CDS.2647)

11. 3 phospho D glyceroyl phosphate alpha D glucose 1 phosphate 6 phosphotransferase (G16BPS)
   3-Phospho-D-glyceroyl phosphate + D-Glucose 1-phosphate <=> 3-Phospho-D-glycerate + Alpha-D-Glucose 1,6-bisphosphate  (cytosol)
   Genes: g.31863.CDS.905